# Carotenoid biosynthesis - Flavobacterium psychrophilum V4-24
KEGG pathway fpw00906
Organism: Flavobacterium psychrophilum V4-24 (Prokaryotes > Bacteria > Bacteroidota > Flavobacterium)
Derived from the reference map by orthology, which does not show that the pathway is active here.
Only part of this genome's gene assignments is listed here.
Class: Metabolism > Metabolism of terpenoids and polyketides

[Zeaxanthin biosynthesis, lycopene => beta-carotene => zeaxanthin (module M01045, complete in this genome)]
(1) Lycopene <=> gamma-Carotene (R05341, EC 5.5.1.19). Catalysed by lycopene beta-cyclase: IA04_06860.
(2) gamma-Carotene <=> beta-Carotene (R03824, EC 5.5.1.19). Catalysed by lycopene beta-cyclase: IA04_06860.
(3) beta-Carotene => beta-Cryptoxanthin. beta-Carotene + 2 Reduced ferredoxin + H+ + Oxygen <=> beta-Cryptoxanthin + 2 Oxidized ferredoxin + H2O (R07558, EC 1.14.15.24). Catalysed by beta-carotene 3-hydroxylase: IA04_06880.
(4) beta-Cryptoxanthin => Zeaxanthin. beta-Cryptoxanthin + 2 Reduced ferredoxin + H+ + Oxygen <=> Zeaxanthin + 2 Oxidized ferredoxin + H2O (R07559, EC 1.14.15.24). Catalysed by beta-carotene 3-hydroxylase: IA04_06880.

[Lutein biosynthesis, plants, lycopene => lutein (module M01040, partly present)]
(1) Lycopene => delta-Carotene. Reaction R06963.
(2) delta-Carotene <=> alpha-Carotene (R06962, EC 5.5.1.19). Catalysed by lycopene beta-cyclase: IA04_06860.
(3) alpha-Carotene => Zeinoxanthin. alpha-Carotene + 2 Reduced ferredoxin + H+ + Oxygen <=> Zeinoxanthin + 2 Oxidized ferredoxin + H2O (R07530, EC 1.14.15.24). Catalysed by beta-carotene 3-hydroxylase: IA04_06880.
(4) Zeinoxanthin => Lutein. Reaction R07531.

[Further reactions]
  15-cis-Phytoene => all-trans-Phytofluene. 15-cis-Phytoene + Acceptor <=> all-trans-Phytofluene + Reduced acceptor (R09692, EC 1.3.99.28, 1.3.99.29, 1.3.99.31). Catalysed by phytoene desaturase: IA04_06870.
  all-trans-Phytofluene => all-trans-zeta-Carotene. all-trans-Phytofluene + Acceptor <=> all-trans-zeta-Carotene + Reduced acceptor (R04787, EC 1.3.99.28, 1.3.99.29, 1.3.99.31). Catalysed by phytoene desaturase: IA04_06870.
  all-trans-zeta-Carotene => all-trans-Neurosporene. all-trans-zeta-Carotene + Reduced acceptor + Oxygen <=> all-trans-Neurosporene + 2 H2O + Acceptor (R04798, EC 1.3.99.26, 1.3.99.28, 1.3.99.31). Catalysed by phytoene desaturase: IA04_06870.
  all-trans-Neurosporene => Lycopene. all-trans-Neurosporene + Reduced acceptor + Oxygen <=> Lycopene + Acceptor + 2 H2O (R04800, EC 1.3.99.26, 1.3.99.31). Catalysed by phytoene desaturase: IA04_06870.
  Canthaxanthin => Phoenicoxanthin. Canthaxanthin + 2 Reduced ferredoxin + H+ + Oxygen <=> Phoenicoxanthin + 2 Oxidized ferredoxin + H2O (R07568, EC 1.14.15.24). Catalysed by beta-carotene 3-hydroxylase: IA04_06880.
  Phoenicoxanthin => Astaxanthin. Phoenicoxanthin + 2 Reduced ferredoxin + H+ + Oxygen <=> Astaxanthin + 2 Oxidized ferredoxin + H2O (R07572, EC 1.14.15.24). Catalysed by beta-carotene 3-hydroxylase: IA04_06880.
  all-trans-Neurosporene <=> beta-Zeacarotene (R04801, EC 5.5.1.19). Catalysed by lycopene beta-cyclase: IA04_06860.
  beta-Zeacarotene <=> 7,8-Dihydro-beta-carotene (R07856, EC 5.5.1.19). Catalysed by lycopene beta-cyclase: IA04_06860.
  alpha-Cryptoxanthin => Lutein. alpha-Cryptoxanthin + 2 Reduced ferredoxin + H+ + Oxygen <=> Lutein + 2 Oxidized ferredoxin + H2O (R07851, EC 1.14.15.24). Catalysed by beta-carotene 3-hydroxylase: IA04_06880.
  Echinenone => 3'-Hydroxyechinenone. Echinenone + 2 Reduced ferredoxin + H+ + Oxygen <=> 3'-Hydroxyechinenone + 2 Oxidized ferredoxin + H2O (R07561, EC 1.14.15.24). Catalysed by beta-carotene 3-hydroxylase: IA04_06880.
  3'-Hydroxyechinenone => Adonixanthin. 3'-Hydroxyechinenone + 2 Reduced ferredoxin + H+ + Oxygen <=> Adonixanthin + 2 Oxidized ferredoxin + H2O (R07569, EC 1.14.15.24). Catalysed by beta-carotene 3-hydroxylase: IA04_06880.
  Echinenone => 3-Hydroxyechinenone. Echinenone + 2 Reduced ferredoxin + H+ + Oxygen <=> 3-Hydroxyechinenone + 2 Oxidized ferredoxin + H2O (R07562, EC 1.14.15.24). Catalysed by beta-carotene 3-hydroxylase: IA04_06880.
  3-Hydroxyechinenone => Adonixanthin. 3-Hydroxyechinenone + 2 Reduced ferredoxin + H+ + Oxygen <=> Adonixanthin + 2 Oxidized ferredoxin + H2O (R07570, EC 1.14.15.24). Catalysed by beta-carotene 3-hydroxylase: IA04_06880.

[Modules complete in this genome]
  Zeaxanthin biosynthesis, lycopene => beta-carotene => zeaxanthin (M01045)
